simpleRev_recon3 (sysbiolux/ISB705MetabolicNetworkModeling): Transport, peroxisomal
Organism: Homo sapiens
154 reactions and 14 genes.

reaction | equation | compartment | EC | gene rule | PMID
ACACtx: Acetoacetate Intracellular Transport Unknown Mechanism | Acetoacetate [peroxisome] -> Acetoacetate [cytosol] | several | - | - | -
ACALDtx: Acetaldehyde Peroxisomal Diffusion | Acetaldehyde [peroxisome] -> Acetaldehyde [cytosol] | several | - | - | -
ADPtx: ADP Transporter, Peroxisomal | ADP [cytosol] <-> ADP [peroxisome] | several | - | - | -
ADRNCOAtx: Fatty Acid Intracellular Transport | Adrenoyl Coenzyme A [cytosol] <-> Adrenoyl Coenzyme A [peroxisome] | several | - | - | -
AKGtp: Akg Transporter, Peroxisome | 2-Oxoglutarate [cytosol] <-> 2-Oxoglutarate [peroxisome] | several | - | - | -
r1148: Active Transport | 2-Oxoglutarate [cytosol] + Isocitric Acid [peroxisome] <-> 2-Oxoglutarate [peroxisome] + Isocitric Acid [cytosol] | several | - | - | 14598172, 16919238, 17173541, 18406340, 8132483
r1147: Mitochondrial Carrier (Mc) Tcdb:2.A.29.7.2 | 2-Oxoglutarate [cytosol] + Isocitric Acid [mitochondrion] <-> 2-Oxoglutarate [mitochondrion] + Isocitric Acid [cytosol] | several | - | SLC25A1 | 14598172, 16919238, 17173541, 18406340, 8132483
HMR_6986 | Isocitric Acid [cytosol] <-> Isocitric Acid [peroxisome] | several | - | - | -
AMPtp: AMP Transporter, Peroxisome | AMP [cytosol] <-> AMP [peroxisome] | several | - | - | -
ARACHCOAtx: Fatty Acid Intracellular Transport | Arachidoyl Coenzyme A [cytosol] <-> Arachidoyl Coenzyme A [peroxisome] | several | - | - | -
ARACHDCOAtx: Fatty Acid Intracellular Transport | Arachidonoyl Coenzyme A [cytosol] <-> Arachidonoyl Coenzyme A [peroxisome] | several | - | - | -
ASPDxt: D-Aspartate Transport, Peroxisomal | D-Aspartate [cytosol] -> D-Aspartate [peroxisome] | several | - | - | -
ATPtx: ATP Transporter, Peroxisomal | ATP [cytosol] <-> ATP [peroxisome] | several | - | - | -
C226COAtx: Fatty Acid Intracellular Transport | Cervonyl Coenzyme A [cytosol] <-> Cervonyl Coenzyme A [peroxisome] | several | - | - | -
CLPNDCOAtx: Fatty Acid Intracellular Transport | Docosa-7,10,13,16,19-All-Cis-Pentaenoyl Coenzyme A [cytosol] <-> Docosa-7,10,13,16,19-All-Cis-Pentaenoyl Coenzyme A [peroxisome] | several | - | - | -
CO2tp: CO2 Peroxisomal Transport | CO2 [cytosol] <-> CO2 [peroxisome] | several | - | - | -
COAtp: Transport of Coenzyme A, Peroxisome | CoA [cytosol] <-> CoA [peroxisome] | several | - | - | -
CRNtx: Carnitine Transport Peroxisome to Mitochondria | 4,8-Dimethylnonanoyl Carnitine [peroxisome] <-> 4,8-Dimethylnonanoyl Carnitine [mitochondrion] | several | - | - | 12814641, 15464416
DCSPTN1COAtx: Fatty Acid Intracellular Transport | (4Z,7Z,10Z,13Z,16Z)-Docosapentaenoyl Coenzyme A [cytosol] <-> (4Z,7Z,10Z,13Z,16Z)-Docosapentaenoyl Coenzyme A [peroxisome] | several | - | - | -
DGCHOLtx: Bile Acid Intracellular Transport | Glycochenodeoxycholate [peroxisome] -> Glycochenodeoxycholate [cytosol] | several | - | - | -
DHCHOLESTANATEtm: Lipid, Flip-Flop Intracellular Transport | 3Alpha,7Alpha-Dihydroxy-5Beta-Cholestanate [mitochondrion] <-> 3Alpha,7Alpha-Dihydroxy-5Beta-Cholestanate [peroxisome] | several | - | - | 12840657
ETOHtx: Transport of Ethanol, Reversible, Peroxisomal | Ethanol [cytosol] -> Ethanol [peroxisome] | several | - | - | -
FADH2tx: Transport of FADH2, Peroxisomal | FADH2 [cytosol] <-> FADH2 [peroxisome] | several | - | - | -
FADtx: Transport of FAD, Peroxisomal | FAD [cytosol] <-> FAD [peroxisome] | several | - | - | -
FORMCOAtx: Formyl Coenzyme A Transport | Formyl Coenzyme A [peroxisome] -> Formyl Coenzyme A [cytosol] | several | - | - | -
FRDPtc: Lipid, Flip-Flop Intracellular Transport | Farnesyl Diphosphate [peroxisome] <-> Farnesyl Diphosphate [cytosol] | several | - | - | 12840657, 14713247, 12121718
FRDPtr: Lipid, Flip-Flop Intracellular Transport | Farnesyl Diphosphate [peroxisome] <-> Farnesyl Diphosphate [endoplasmic reticulum] | several | - | - | 12121718, 12840657, 14713247
GCHOLAtx: Bile Acid Intracellular Transport | Glycocholate [peroxisome] -> Glycocholate [cytosol] | several | - | - | -
GLXtp: Glyoxylate Transport, Peroxisomal | Glyoxylate [cytosol] <-> Glyoxylate [peroxisome] | several | - | - | 15240345
GLYCLTtp: Transport of Glycolate  into Peroxisome | Glycolate [cytosol] -> Glycolate [peroxisome] | several | - | - | 15240345
GLYtp: Transport of Glycine, Passive, Peroxisomal | Glycine [cytosol] <-> Glycine [peroxisome] | several | - | - | 15240345
H2O2tp: Hydrogen Peroxide Peroxisomal Transport via Diffusion | Hydrogen Peroxide [cytosol] <-> Hydrogen Peroxide [peroxisome] | several | - | - | 2989289
H2Otp: H2O Transport, Peroxisomal | H2O [cytosol] <-> H2O [peroxisome] | several | - | - | -
HDD2COAtx: Transport of Trans-Hexadec-2-Enoyl Coenzyme A | Trans-Hexadec-2-Enoyl Coenzyme A [cytosol] <-> Trans-Hexadec-2-Enoyl Coenzyme A [peroxisome] | several | - | - | -
HEXCCOAtx: Fatty Acid Intracellular Transport | Hexacosanoyl Coenzyme A [cytosol] -> Hexacosanoyl Coenzyme A [peroxisome] | several | - | - | -
HMGCOAtx: Hydroxymethylglutaryl Coenzyme A Reversible Peroxisomal Transport | Hydroxymethylglutaryl Coenzyme A [cytosol] <-> Hydroxymethylglutaryl Coenzyme A [peroxisome] | several | - | - | 14713247
HPYRtp: Hydroxypyruate Transport, Peroxisomal | 3-Hydroxypyruvate [peroxisome] -> 3-Hydroxypyruvate [cytosol] | several | - | - | 12185464
Htx: H Transporter, Peroxisome | H+ [cytosol] <-> H+ [peroxisome] | several | - | - | -
HXANtx: Hypoxanthine Diffusion in Peroxisome | Hypoxanthine [cytosol] -> Hypoxanthine [peroxisome] | several | - | - | -
IPDPtx: Isopentenyl Diphosphate Transport, Peroxisomal | Isopentenyl Diphosphate [peroxisome] <-> Isopentenyl Diphosphate [cytosol] | several | - | - | 11111079
LGNCCOAtx: Fatty Acid Intracellular Transport | Tetracosanoyl Coenzyme A [cytosol] <-> Tetracosanoyl Coenzyme A [peroxisome] | several | - | - | -
LYStip: Transport of L-Lysine, Peroxisomal (Irreversible) | L-Lysine [cytosol] -> L-Lysine [peroxisome] | several | - | - | 6811962
NADHtpu: NADH Transporter, Peroxisome | NADH [cytosol] -> NADH [peroxisome] | several | - | - | -
NADPHtxu: Transport of NADPH, Peroxisome | NADPH [cytosol] -> NADPH [peroxisome] | several | - | - | 10521434
NADPtxu: Transport of NADP, Peroxisome | NADP+ [peroxisome] -> NADP+ [cytosol] | several | - | - | 10521434
NAtx: Sodium Transport via Diffusion (Perioxisome) | Sodium [cytosol] <-> Sodium [peroxisome] | several | - | - | -
NH4tp: Transport of Ammonium ion, Peroxisomal | Ammonium [peroxisome] -> Ammonium [cytosol] | several | - | - | -
NRVNCCOAtx: Fatty Acid Intracellular Transport | Cis-15-Tetracosenoyl Coenzyme A [cytosol] <-> Cis-15-Tetracosenoyl Coenzyme A [peroxisome] | several | - | - | -
O2Stx: Transport of peroxide Anion via Diffusion, Peroxisomal | Superoxide [cytosol] -> Superoxide [peroxisome] | several | - | - | 12939409
O2tp: Transport of Oxygen, Peroxisomal | Oxygen [cytosol] <-> Oxygen [peroxisome] | several | - | - | -
OCCOAtx: Fatty Acid Intracellular Transport | Octanoyl Coenzyme A (N-C8:0 Coenzyme A) [cytosol] <-> Octanoyl Coenzyme A (N-C8:0 Coenzyme A) [peroxisome] | several | - | - | -
ODECOAtx: Fatty Acid Intracellular Transport | Octadecenoyl Coenzyme A (N-C18:1 Coenzyme A) [cytosol] <-> Octadecenoyl Coenzyme A (N-C18:1 Coenzyme A) [peroxisome] | several | - | - | -
OXAtp: Oxalate Transport Out of Peroxisome | Oxalate [peroxisome] -> Oxalate [cytosol] | several | - | - | 15240345
PItx: Phosphate Transporter, Peroxisome | Orthophosphate [peroxisome] -> Orthophosphate [cytosol] | several | - | - | -
PMTCOAtx: Fatty Acid Intracellular Transport | Palmitoyl Coenzyme A (N-C16:0 Coenzyme A) [cytosol] <-> Palmitoyl Coenzyme A (N-C16:0 Coenzyme A) [peroxisome] | several | - | - | -
PPItx: Diphosphate Transporter, Peroxisome | Diphosphate [cytosol] <-> Diphosphate [peroxisome] | several | - | - | -
PRISTANALtx: Transport of Pristanal, Peroxisomal | Pristanal [peroxisome] -> Pristanal [cytosol] | several | - | - | 11591435
PRISTtx: Transport of Pristanic Acid, Peroxisomal | Pristanic Acid [peroxisome] <-> Pristanic Acid [cytosol] | several | - | - | 11591435
SARCStp: Transport of Sarcosine, Peroxisomal | Sarcosine [cytosol] -> Sarcosine [peroxisome] | several | - | - | -
SCP21x: Sterol Carrier Protein 2 | Phytanoyl Coenzyme A [cytosol] <-> Phytanoyl Coenzyme A [peroxisome] | several | - | SCP2 | 1703300
SCP22x: Sterol Carrier Protein 2 | 4,8 Dimethylnonanoyl Coenzyme A [cytosol] <-> 4,8 Dimethylnonanoyl Coenzyme A [peroxisome] | several | - | SCP2 | 1703300
SERtp: L-Serine Transport, Peroxisomal | L-Serine [cytosol] -> L-Serine [peroxisome] | several | - | - | 10347152
STCOAtx: Fatty Acid Intracellular Transport | Stearoyl Coenzyme A (N-C18:0 Coenzyme A) [cytosol] <-> Stearoyl Coenzyme A (N-C18:0 Coenzyme A) [peroxisome] | several | - | - | -
SUCCtp: Succinate Transporter, Peroxisome | Succinate [peroxisome] -> Succinate [cytosol] | several | - | - | -
TCHOLAtx: Bile Acid Intracellular Transport | Taurocholic acid [peroxisome] <-> Taurocholic acid [cytosol] | several | - | - | -
TDCHOLAtx: Bile Acid Intracellular Transport | Taurochenodeoxycholate [peroxisome] <-> Taurochenodeoxycholate [cytosol] | several | - | - | -
TETHEX3COAtx: Fatty Acid Intracellular Transport | Tetracosa-6,9,12,15,18,21-All-Cis-Hexaenoyl Coenzyme A [cytosol] -> Tetracosa-6,9,12,15,18,21-All-Cis-Hexaenoyl Coenzyme A [peroxisome] | several | - | - | -
TETPENT3COAtx: Fatty Acid Intracellular Transport | (9Z,12Z,15Z,18Z,21Z)-Tetracosapentaenoyl Coenzyme A [cytosol] -> (9Z,12Z,15Z,18Z,21Z)-Tetracosapentaenoyl Coenzyme A [peroxisome] | several | - | - | -
TETPENT6COAtx: Fatty Acid Intracellular Transport | Tetracosa-6,9,12,15,18-All-Cis-Pentaenoyl Coenzyme A [cytosol] -> Tetracosa-6,9,12,15,18-All-Cis-Pentaenoyl Coenzyme A [peroxisome] | several | - | - | -
TETTET6COAtx: Fatty Acid Intracellular Transport | (9Z,12Z,15Z,18Z)-Tetracosatetraenoyl Coenzyme A [cytosol] -> (9Z,12Z,15Z,18Z)-Tetracosatetraenoyl Coenzyme A [peroxisome] | several | - | - | -
THCHOLSTOICtm: Lipid, Flip-Flop Intracellular Transport | 3Alpha,7Alpha,12Alpha-Trihydroxy-5Beta-Cholestanoate [mitochondrion] <-> 3Alpha,7Alpha,12Alpha-Trihydroxy-5Beta-Cholestanoate [peroxisome] | several | - | - | 12840657
HMR_1623: HMR 1623 | 3Alpha,7Alpha,12Alpha-Trihydroxy-5Beta-Cholestanoate [cytosol] <-> 3Alpha,7Alpha,12Alpha-Trihydroxy-5Beta-Cholestanoate [peroxisome] | several | - | - | -
THP2Ctp: 2, 3, 4, 5-Tetrahydropyridine-2-Carboxylate Transport, Peroxisomal | 1-Piperideine-6-Carboxylate [peroxisome] -> 1-Piperideine-6-Carboxylate [cytosol] | several | - | - | -
TMNDNCCOAtx: Fatty Acid Intracellular Transport | Eicosa-5,8,11,14,17-All-Cis-Pentaenoyl Coenzyme A [cytosol] <-> Eicosa-5,8,11,14,17-All-Cis-Pentaenoyl Coenzyme A [peroxisome] | several | - | - | -
URATEtx: Urate Export from Peroxisome | Urate [peroxisome] -> Urate [cytosol] | several | - | - | -
XANtx: Xanthine Diffusion in Peroxisome | Xanthine [cytosol] -> Xanthine [peroxisome] | several | - | - | -
r0934: Neurotransmitter:Sodium Symporter (Nss) Tcdb:2.A.22.3.3 | Taurine [cytosol] -> Taurine [peroxisome] | several | - | SLC6A6 | 11023036, 12739169, 12856180, 12883891, 1554704, 18021224, 4553030, 793184, 8725559, 8781017
r0954: Mct 1 Transport Reaction | (R)-Mevalonate [cytosol] <-> (R)-Mevalonate [peroxisome] | several | - | SLC16A1 | 17180682
r1012: Postulated Transport Reaction | H2O [endoplasmic reticulum] + 3Alpha,7Alpha-Dihydroxy-5Beta-Cholestanoyl Coenzyme A [endoplasmic reticulum] + ATP [endoplasmic reticulum] -> 3Alpha,7Alpha-Dihydroxy-5Beta-Cholestanoyl Coenzyme A [peroxisome] + ADP [endoplasmic reticulum] + H+ [endoplasmic reticulum] + Orthophosphate [endoplasmic reticulum] | several | - | - | 12543708, 17034878
HMR_1701: HMR 1701 | 3Alpha,7Alpha-Dihydroxy-5Beta-Cholestanoyl Coenzyme A [cytosol] <-> 3Alpha,7Alpha-Dihydroxy-5Beta-Cholestanoyl Coenzyme A [peroxisome] | several | - | - | 12543708
r1014: Postulated Transport Reaction | H2O [endoplasmic reticulum] + (25R)-3Alpha,7Alpha,12Alpha-Trihydroxy-5Beta-Cholestan-26-Oyl Coenzyme A [endoplasmic reticulum] + ATP [endoplasmic reticulum] -> (25R)-3Alpha,7Alpha,12Alpha-Trihydroxy-5Beta-Cholestan-26-Oyl Coenzyme A [peroxisome] + ADP [endoplasmic reticulum] + H+ [endoplasmic reticulum] + Orthophosphate [endoplasmic reticulum] | several | - | - | 12543708, 17034878
HMR_1629: 7Alpha-Hydroxycholest-4-En-3-One 12Alpha-Hydroxylase | (25R)-3Alpha,7Alpha,12Alpha-Trihydroxy-5Beta-Cholestan-26-Oyl Coenzyme A [cytosol] <-> (25R)-3Alpha,7Alpha,12Alpha-Trihydroxy-5Beta-Cholestan-26-Oyl Coenzyme A [peroxisome] | several | - | CYP8B1 | 12543708
r1019: Postulated Transport Reaction | Chenodeoxycholoyl Coenzyme A [peroxisome] <-> Chenodeoxycholoyl Coenzyme A [cytosol] | several | - | - | 10884298, 6469982
r1292: Postulated Transport Reaction | Propanoyl Coenzyme A [cytosol] <-> Propanoyl Coenzyme A [peroxisome] | several | - | - | 8584017
r1428: Free Diffusion | Dihydroxyacetone Phosphate [cytosol] <-> Dihydroxyacetone Phosphate [peroxisome] | several | - | - | 17045662
r1429: Free Diffusion | Glycerol 3-Phosphate [cytosol] <-> Glycerol 3-Phosphate [peroxisome] | several | - | - | 17045662
r2497: ATP-Binding Cassette (ABC) Tcdb:3.A.1.203.3 | H2O [cytosol] + ATP [cytosol] + Arachidonate [cytosol] -> H+ [cytosol] + ADP [cytosol] + Orthophosphate [cytosol] + Arachidonate [peroxisome] | several | - | ABCD1 | 18619829
r2499: ATP-Binding Cassette (ABC) Tcdb:3.A.1.203.3 | H2O [cytosol] + ATP [cytosol] + Propanoyl Coenzyme A [cytosol] -> H+ [cytosol] + ADP [cytosol] + Orthophosphate [cytosol] + Propanoyl Coenzyme A [peroxisome] | several | - | ABCD1 | 18619829
r2502: ATP-Binding Cassette (ABC) Tcdb:3.A.1.203.3 | H2O [cytosol] + ATP [cytosol] + Linoleic Coenzyme A [cytosol] -> H+ [cytosol] + ADP [cytosol] + Orthophosphate [cytosol] + Linoleic Coenzyme A [peroxisome] | several | - | ABCD1 | 18619829
r2503: ATP-Binding Cassette (ABC) Tcdb:3.A.1.203.3 | H2O [cytosol] + ATP [cytosol] + Arachidonoyl Coenzyme A [cytosol] -> H+ [cytosol] + ADP [cytosol] + Orthophosphate [cytosol] + Arachidonoyl Coenzyme A [peroxisome] | several | - | ABCD1 | 18619829
r2516: Major Facilitator (Mfs) Tcdb:2.A.1.13.1 | H+ [peroxisome] + (S)-Lactate [peroxisome] <-> H+ [cytosol] + (S)-Lactate [cytosol] | several | - | SLC16A1 | 12739169, 18305372
r2517: ATP-Binding Cassette (ABC) Tcdb:3.A.1.203.1 | H2O [cytosol] + ATP [cytosol] + 3Alpha,7Alpha,12Alpha-Trihydroxy-5Beta-Cholestanoate [cytosol] -> H+ [cytosol] + ADP [cytosol] + Orthophosphate [cytosol] + 3Alpha,7Alpha,12Alpha-Trihydroxy-5Beta-Cholestanoate [peroxisome] | several | - | ABCD3 | 17173541
r2518: ATP-Binding Cassette (ABC) Tcdb:3.A.1.203.1 | H2O [cytosol] + ATP [cytosol] + 3Alpha,7Alpha-Dihydroxy-5Beta-Cholestanate [cytosol] -> H+ [cytosol] + ADP [cytosol] + Orthophosphate [cytosol] + 3Alpha,7Alpha-Dihydroxy-5Beta-Cholestanate [peroxisome] | several | - | ABCD3 | 17173541
C16txc: Transport of Palmitoylcoa into Peroxisomes | H2O [cytosol] + ATP [cytosol] + Palmitoyl Coenzyme A (N-C16:0 Coenzyme A) [cytosol] -> H+ [cytosol] + ADP [cytosol] + Orthophosphate [cytosol] + Palmitoyl Coenzyme A (N-C16:0 Coenzyme A) [peroxisome] | several | - | ABCD1 | 18854420, 17039367
C2tcx: Transport of Acetylcarnitine from Peroxisomes to Cytosol | O-Acetylcarnitine [peroxisome] <-> O-Acetylcarnitine [cytosol] | several | - | SLC25A20 | -
C9BRxtc: Transport of Dimethylnonanoylcarnitine from Peroxisomes to Cytosol | 4,8-Dimethylnonanoyl Carnitine [peroxisome] <-> 4,8-Dimethylnonanoyl Carnitine [cytosol] | several | - | SLC25A20 | -
DCSPTN1COAtxc: Transport of Docosapentenoylcoa into Peroxisomes. | H2O [cytosol] + ATP [cytosol] + (4Z,7Z,10Z,13Z,16Z)-Docosapentaenoyl Coenzyme A [cytosol] -> H+ [cytosol] + ADP [cytosol] + Orthophosphate [cytosol] + (4Z,7Z,10Z,13Z,16Z)-Docosapentaenoyl Coenzyme A [peroxisome] | several | - | ABCD1 and ABCD2 | 18854420
DOCO13ECOAtxc: Transport of 13-Docosenoylcoa into Peroxisomes | H2O [cytosol] + ATP [cytosol] + 13-Docosenoyl Coenzyme A [cytosol] -> H+ [cytosol] + ADP [cytosol] + Orthophosphate [cytosol] + 13-Docosenoyl Coenzyme A [peroxisome] | several | - | ABCD1 and ABCD2 | 18854420
DOCOSCOAtxc: Transport of Behenoylcoa into Peroxisomes | H2O [cytosol] + ATP [cytosol] + Docosanoyl Coenzyme A [cytosol] -> H+ [cytosol] + ADP [cytosol] + Orthophosphate [cytosol] + Docosanoyl Coenzyme A [peroxisome] | several | - | ABCD1 and ABCD2 | 18854420
LGNCCOAtcx: Transport of Lignocericyl Coenzyme A from Cytosol to Peroxisome. | H2O [cytosol] + ATP [cytosol] + Tetracosanoyl Coenzyme A [cytosol] -> H+ [cytosol] + ADP [cytosol] + Orthophosphate [cytosol] + Tetracosanoyl Coenzyme A [peroxisome] | several | - | ABCD1 and ABCD2 | 17039367, 11248239, 18854420
NRVNCCOAtxc: Transport of Nervonylcoa into Peroxisomes | H2O [cytosol] + ATP [cytosol] + Cis-15-Tetracosenoyl Coenzyme A [cytosol] -> H+ [cytosol] + ADP [cytosol] + Orthophosphate [cytosol] + Cis-15-Tetracosenoyl Coenzyme A [peroxisome] | several | - | ABCD1 and ABCD2 | 18854420
SCP21cx: Transport of Phytanoylcoa from Cytosol to Peroxisomes. | H2O [cytosol] + ATP [cytosol] + Phytanoyl Coenzyme A [cytosol] -> H+ [cytosol] + ADP [cytosol] + Orthophosphate [cytosol] + Phytanoyl Coenzyme A [peroxisome] | several | - | ABCD3 | 11356164
STCOATxc: Transport of Stearoyl Coenzyme A from Cytosol to Peroxisomes | H2O [cytosol] + ATP [cytosol] + Stearoyl Coenzyme A (N-C18:0 Coenzyme A) [cytosol] -> H+ [cytosol] + ADP [cytosol] + Orthophosphate [cytosol] + Stearoyl Coenzyme A (N-C18:0 Coenzyme A) [peroxisome] | several | - | ABCD1 | -
STRDNCCOAtxc: Transport of Stearidonylcoa into Peroxisomes. | H2O [cytosol] + ATP [cytosol] + Stearidonoyl Coenzyme A [cytosol] -> H+ [cytosol] + ADP [cytosol] + Orthophosphate [cytosol] + Stearidonoyl Coenzyme A [peroxisome] | several | - | ABCD1 | -
LACLt: Lactate Transport | (S)-Lactate [peroxisome] -> (S)-Lactate [cytosol] | several | - | - | -
MAL_Ltx: Transport Reaction for Malate | (S)-Malate [peroxisome] <-> (S)-Malate [cytosol] | several | - | - | 17173541
NADtx: Transport of NAD into Peroxisome | NAD+ [peroxisome] -> NAD+ [cytosol] | several | - | - | -
C03990tx: Transport of Lithocholate, Intracellular | Lithocholate [cytosol] -> Lithocholate [peroxisome] | several | - | - | -
HXCOAtx: Transport of Hexanoate, Peroxisome | Hexanoyl Coenzyme A (N-C6:0Coenzyme A) [peroxisome] <-> Hexanoyl Coenzyme A (N-C6:0Coenzyme A) [cytosol] | several | - | - | -
LPIPECOLtx: Transport of L-Pipecolic Acid by Sodium Symport, Intracellular | Sodium [cytosol] + L-Pipecolic Acid [cytosol] <-> L-Pipecolic Acid [peroxisome] + Sodium [peroxisome] | several | - | - | 7464982
HXAt2: Transport of Hexanoate (N-C6:0), Peroxisome | Hexanoate (N-C6:0) [peroxisome] <-> Hexanoate (N-C6:0) [cytosol] | several | - | - | -
C02592tx: Transprot of Taurolithocholate, Peroxisomal | Taurolithocholate [peroxisome] -> Taurolithocholate [cytosol] | several | - | - | -
3HADPACtxc: Transport of 3-Hydroxy-Adipate, Peroxisomal | 3-Hydroxy-Adipate [peroxisome] -> 3-Hydroxy-Adipate [cytosol] | several | - | - | 2739576
3OHSEBACtxc: Transportof 3-Hydroxy-Sebacic Acid, Peroxisomal | 3-Hydroxy-Sebacic Acid [peroxisome] -> 3-Hydroxy-Sebacic Acid [cytosol] | several | - | - | 8295400, 14708889, 1444166
3OHSUBACtxc: Transport of 3-Hydoxy-Suberic Acid, Peroxisomal | 3-Hydoxy-Suberic Acid [peroxisome] -> 3-Hydoxy-Suberic Acid [cytosol] | several | - | - | 2001377
5G2OXPTtx: Transport of 5-Guanidino-2-Oxopentanoic Acid, Peroxisomal | 5-Guanidino-2-Oxopentanoic Acid [peroxisome] -> 5-Guanidino-2-Oxopentanoic Acid [cytosol] | several | - | - | -
5A2OPNTNtx: Transport of 5-Amino-2-Oxopentanoic Acid, Peroxisome | 5-Amino-2-Oxopentanoic Acid [peroxisome] -> 5-Amino-2-Oxopentanoic Acid [cytosol] | several | - | - | -
ARG_Dtx: Transport of D-Arginine, Peroxisome | D-Arginine [cytosol] -> D-Arginine [peroxisome] | several | - | - | -
HMR_1104: HMR 1104 | Leukotriene B4 [cytosol] <-> Leukotriene B4 [peroxisome] | several | - | - | -
HMR_1135: HMR 1135 | W-Carboxy Leukotriene B4 [cytosol] <-> W-Carboxy Leukotriene B4 [peroxisome] | several | - | - | -
HMR_1242: HMR 1242 | 20-COOH-10,11-Dihydro-Leukotriene B4 [cytosol] <-> 20-COOH-10,11-Dihydro-Leukotriene B4 [peroxisome] | several | - | - | -
HMR_1283: HMR 1283 | 10,11-Dihydro-12-Epi-Leukotriene B4 [cytosol] <-> 10,11-Dihydro-12-Epi-Leukotriene B4 [peroxisome] | several | - | - | -
HMR_1665: Cholate Coenzyme A Ligase | Cholate [peroxisome] -> Cholate [cytosol] | several | - | SLC27A5 or SLC27A2 | 12543708
HMR_1758: HMR 1758 | 25(R)Tetrahca Coenzyme A [cytosol] -> 25(R)Tetrahca Coenzyme A [peroxisome] | several | - | - | 12543708
HMR_1759: HMR 1759 | 3,7,24Thca Coenzyme A [cytosol] -> 3,7,24Thca Coenzyme A [peroxisome] | several | - | - | 12543708
HMR_3018: HMR 3018 | Tricosanoyl Coenzyme A [cytosol] -> Tricosanoyl Coenzyme A [peroxisome] | several | - | ABCD1 | -
HMR_3021: HMR 3021 | 12Z,15Z,18Z,21Z-Tetracosatetraenoyl Coenzyme A [cytosol] -> 12Z,15Z,18Z,21Z-Tetracosatetraenoyl Coenzyme A [peroxisome] | several | - | ABCD1 | -
HMR_3023: HMR 3023 | 17Z-Hexacosenoyl Coenzyme A [cytosol] -> 17Z-Hexacosenoyl Coenzyme A [peroxisome] | several | - | ABCD1 | -
HMR_3106: HMR 3106 | Acetyl Coenzyme A [cytosol] <-> Acetyl Coenzyme A [peroxisome] | several | - | - | -
HMR_3478: HMR 3478 | Phytanate [cytosol] -> Phytanate [peroxisome] | several | - | - | -
HMR_3867: HMR 3867 | Formaldehyde [peroxisome] -> Formaldehyde [cytosol] | several | - | - | -
HMR_4790: HMR 4790 | L-Alanine [cytosol] <-> L-Alanine [peroxisome] | several | - | 8041.1 | -
HMR_9679 | Acetate [peroxisome] -> Acetate [cytosol] | several | - | - | -
HMR_9680: Oxaloacetate transport, glycosomal | Oxaloacetate [peroxisome] <-> Oxaloacetate [cytosol] | several | - | - | -
CRNCAR3tp: Carnitine-Propcarnitine Carrier, Peroxisomal | L-Carnitine [cytosol] + O-Propanoylcarnitine [peroxisome] -> L-Carnitine [peroxisome] + O-Propanoylcarnitine [cytosol] | several | - | - | -
r0999: Facilitated Diffusion | L-Carnitine [cytosol] + L-Palmitoylcarnitine [peroxisome] <-> L-Palmitoylcarnitine [cytosol] + L-Carnitine [peroxisome] | several | - | - | 14598172, 1735445, 18406340, 1988962, 2351134, 2355017, 6361812, 7892212, 8132483
r1006: Facilitated Diffusion | L-Carnitine [peroxisome] + Malonyl-Carnitin [cytosol] -> L-Carnitine [cytosol] + Malonyl-Carnitin [peroxisome] | several | - | - | 14598172, 1735445, 18406340, 1988962, 2351134, 2355017, 6361812, 7892212, 8132483
CRNCARtp: Carnitine-Acetylcarnitine Carrier, Peroxisomal | L-Carnitine [cytosol] + O-Acetylcarnitine [peroxisome] -> O-Acetylcarnitine [cytosol] + L-Carnitine [peroxisome] | several | - | CRAT | -
C4x: Esterification of Butyrylcoa to Butyrylcarnitine for Transport | L-Carnitine + Butanoyl Coenzyme A <-> CoA + Butyryl Carnitine | peroxisome | - | CROT | 11356164
C4tcx: Transport of Bytyrylcarnitine from Peroxisomes | Butyryl Carnitine [peroxisome] <-> Butyryl Carnitine [cytosol] | several | - | SLC25A20 | -
C6COAt: Esterification of Of Hexanoylcoa for Transport into Cytosol | L-Carnitine + Hexanoyl Coenzyme A (N-C6:0Coenzyme A) <-> CoA + Hexanoyl Carnitine | peroxisome | - | CROT | -
C6CRNtcx: Transport of Hexanoylcarnitine into Cytosol | Hexanoyl Carnitine [peroxisome] <-> Hexanoyl Carnitine [cytosol] | several | - | SLC25A20 | -
CRNrtx: Reversible Transport of L-Carnitine in Peroxisome | L-Carnitine [cytosol] <-> L-Carnitine [peroxisome] | several | - | - | -
r0997: Cot Facilitated Diffusion | L-Carnitine [cytosol] + Octanoyl Carnitine [peroxisome] -> L-Carnitine [peroxisome] + Octanoyl Carnitine [cytosol] | several | - | CROT | 14598172, 1735445, 18406340, 1988962, 2351134, 2355017, 6361812, 7892212, 8132483
r1003: Facilitated Diffusion | L-Carnitine [cytosol] + Linoleyl Carnitine [peroxisome] -> L-Carnitine [peroxisome] + Linoleyl Carnitine [cytosol] | several | - | - | 14598172, 1735445, 18406340, 1988962, 2351134, 2355017, 6361812, 7892212, 8132483
r1007: Facilitated Diffusion | L-Carnitine [cytosol] + C20:4 Carnitine [endoplasmic reticulum] <-> C20:4 Carnitine [cytosol] + L-Carnitine [endoplasmic reticulum] | several | - | - | 14598172, 1735445, 18406340, 1988962, 2351134, 2355017, 6361812, 7892212, 8132483
PRISTCOAtx: Transport of Pristanoyl Coenzyme A, Peroxisomal | Pristanoyl Coenzyme A [peroxisome] <-> Pristanoyl Coenzyme A [cytosol] | several | - | - | 11591435
PRISTCOAtcx: Transport of Pristanoylcoa from Cytosol to Peroxisomes. | H2O [cytosol] + ATP [cytosol] + Pristanoyl Coenzyme A [cytosol] -> H+ [cytosol] + ADP [cytosol] + Orthophosphate [cytosol] + Pristanoyl Coenzyme A [peroxisome] | several | - | ABCD3 | 11356164
r0990: Postulated Transport Reaction | Choloyl Coenzyme A [peroxisome] <-> Choloyl Coenzyme A [cytosol] | several | - | - | 10884298, 6469982
r2501: ATP-Binding Cassette (ABC) Tcdb:3.A.1.203.3 | H2O [cytosol] + ATP [cytosol] + Choloyl Coenzyme A [cytosol] -> H+ [cytosol] + ADP [cytosol] + Orthophosphate [cytosol] + Choloyl Coenzyme A [peroxisome] | several | - | ABCD1 | 18619829
r2498: ATP-Binding Cassette (ABC) Tcdb:3.A.1.203.3 | H2O [cytosol] + ATP [cytosol] + Hexadecanoate (N-C16:0) [cytosol] -> H+ [cytosol] + ADP [cytosol] + Orthophosphate [cytosol] + Hexadecanoate (N-C16:0) [peroxisome] | several | - | ABCD1 | 18619829
HMR_9678 | Hexadecanoate (N-C16:0) [peroxisome] -> Hexadecanoate (N-C16:0) [cytosol] | several | - | - | -
ORN_Dtx: Transport of Ornithine, Peroxisomal | H+ [cytosol] + D-Ornithine [peroxisome] <-> H+ [peroxisome] + D-Ornithine [cytosol] | several | - | - | 12807890
HMR_9179: HMR 9179 | D-Ornithine [cytosol] <-> D-Ornithine [peroxisome] | several | - | - | -

Genes: CRAT, SCP2, SLC6A6, SLC16A1, CROT, SLC25A1, ABCD1, ABCD3, SLC25A20, ABCD2, CYP8B1, SLC27A5, SLC27A2, 8041.1